1124_or_mb1_mdr_rdr_dp_mb2_lib_bz_fix (JorgeAEP/JorgeEspejel_MasterThesis): Amino acids and related molecules
Organism: an organism or community that the file does not name
10 reactions and 7 genes.
The model file names no subsystems; reactions are grouped by the subsystem or pathway that their identifiers have in BiGG, VMH, KEGG or MetaCyc, so a group may be only a fragment of its pathway.

- (R)-2,3-Dihydroxy-3-methylpentanoate => R 2 Oxo 3 methylpentanoate + H2O in the cytosol. Dihydroxy acid dehydratase  2 3 dihydroxy 3 methylpentanoate, no gene assigned.
- H2O + L-Isoleucine + Nicotinamide adenine dinucleotide <=> R 2 Oxo 3 methylpentanoate + H+ + Nicotinamide adenine dinucleotide - reduced + Ammonium in the cytosol. Isoleucine dehydrogenase (EC 1.4.1.20, 1.4.1.9), encoded by NDLJNA_00992.
- 3-Hydroxy-2-methylpropanoate + Nicotinamide adenine dinucleotide => 2-Methyl-3-oxopropanoate + H+ + Nicotinamide adenine dinucleotide - reduced in the cytosol. 3 hydroxyisobutyrate dehydrogenase, encoded by NDLJNA_00150.
- L-Glutamine + 5-[(5-phospho-1-deoxyribulos-1-ylamino)methylideneamino]-1-(5-phosphoribosyl)imidazole-4-carboxamide => 5-Amino-1-(5-Phospho-D-ribosyl)imidazole-4-carboxamide + D-erythro-1-(Imidazol-4-yl)glycerol 3-phosphate + L-Glutamate + H+ in the cytosol. Imidazole glycerol 3 phosphate synthase (EC 2.4.2.-, 4.1.3.-), encoded by NDLJNA_04565.
- L methionine R oxide + Reduced thioredoxin => H2O + L-Methionine + Oxidized thioredoxin in the cytosol. L methionine R oxide reductase  trdrd, no gene assigned.
- Hydrogen peroxide + L-Methionine => H2O + L Methionine S oxide in the cytosol. L methionine S oxide reductase  H2O2, encoded by NDLJNA_04481.
- L Methionine S oxide + Reduced thioredoxin => H2O + L-Methionine + Oxidized thioredoxin in the cytosol. L methionine S oxide reductase  trdrd (EC 1.8.4.13, 1.8.4.14), encoded by NDLJNA_03015 or NDLJNA_04481.
- Coenzyme A + S Methylmalonate semialdehyde + Nicotinamide adenine dinucleotide => CO2 + Nicotinamide adenine dinucleotide - reduced + Propanoyl-CoA in the cytosol. Methylmalonate semialdehyde dehydrogenase  acylating, no gene assigned.
- H2O + 1-(5-Phosphoribosyl)-AMP => 1-(5-Phosphoribosyl)-5-[(5-phosphoribosylamino)methylideneamino]imidazole-4-carboxamide in the cytosol. Phosphoribosyl AMP cyclohydrolase (EC 3.5.4.19), encoded by NDLJNA_04564.
- 2-keto-4-methylthiobutyrate + L-Aspartate => L-Methionine + Oxaloacetate in the cytosol. 2 keto 4 methylthiobutyrate transamination, encoded by NDLJNA_02703.

Genes: NDLJNA_00150, NDLJNA_04565, NDLJNA_00992, NDLJNA_03015, NDLJNA_04481, NDLJNA_04564, NDLJNA_02703